Fatty acid degradation - Streptococcus pyogenes M1 476 (serotype M1)
KEGG pathway spym00071
Organism: Streptococcus pyogenes M1 476 (serotype M1) (Prokaryotes > Bacteria > Bacilli > Streptococcus)
The steps and any description are KEGG's general ones. This genome's genes are matched to them by orthology.
Only part of this genome's gene assignments is listed here.
Class: Metabolism > Lipid metabolism

Reactions
  3-Oxohexanoyl-CoA <=> Butanoyl-CoA + Acetyl-CoA. Acetyl-CoA + Butanoyl-CoA <=> CoA + 3-Oxohexanoyl-CoA (R01177, EC 2.3.1.9). Catalysed by acetyl-CoA C-acetyltransferase: M1GAS476_0489, atoB (M1GAS476_1422).
  Acetoacetyl-CoA <=> Acetyl-CoA. 2 Acetyl-CoA <=> CoA + Acetoacetyl-CoA (R00238, EC 2.3.1.9). Catalysed by acetyl-CoA C-acetyltransferase: M1GAS476_0489, atoB.
  Hexadecanoic acid <=> Palmitoyl-CoA. ATP + Hexadecanoic acid + CoA <=> AMP + Palmitoyl-CoA + Diphosphate (R01280, EC 6.2.1.3). Catalysed by long-chain-fatty-acid---CoA ligase: M1GAS476_0490.
  Primary alcohol <=> Aldehyde. Primary alcohol + NAD+ <=> Aldehyde + NADH + H+ (R00623, EC 1.1.1.1). Catalysed by acetaldehyde dehydrogenase / alcohol dehydrogenase: adh2 (M1GAS476_0062); alcohol dehydrogenase, propanol-preferring: adhA (M1GAS476_0065).

Modules complete in this genome
  beta-Oxidation, acyl-CoA synthesis (M00086)
